AGORA2 Escherichia coli KTE168: Glutamate metabolism
Organism: Escherichia coli KTE168
12 reactions and 18 genes.

1. D-Glutamate hydro-lyase (cyclizing) (GLUHL)
   D-Glutamate <=> 5-Oxo-D-proline + Water  (cytosol)
   Genes: WKO_RS10330

2. glutamate racemase (GLUR), EC 5.1.1.3
   D-Glutamate <=> L-glutamate  (cytosol)
   Genes: 1169399.3.4293.peg

3. 4-aminobutyrate transaminase (ABTAr), EC 2.6.1.19
   4-Aminobutanoate + 2-Oxoglutarate <=> L-glutamate + Succinic semialdehyde  (cytosol)
   Genes: WKO_RS10210

4. L-Alanine Transaminase (ALATA_L), EC 2.6.1.2
   2-Oxoglutarate + L-alanine <=> L-glutamate + Pyruvate  (cytosol)
   Genes: 1169399.3.2475.peg

5. ATP:L-glutamate 1-phosphotransferase (G1PT)
   ATP + L-glutamate + proton <=> ADP + L-Glutamyl 1-phosphate  (cytosol)
   Genes: WKO_RS08855 or WP_000111269.1

6. Glutamine Synthetase (GLNS), EC 6.3.1.2
   ATP + L-glutamate + Ammonium => ADP + L-glutamine + proton + hydrogenphosphate  (cytosol)
   Genes: 1169399.3.4189_18.peg

7. glutaminase (GLUN), EC 1.4.1.13, 1.4.7.1, 3.5.1.2, 3.5.1.38, 4.3.3.6, 6.3.4.2, 6.3.5.2, 6.3.5.4, 6.3.5.5
   L-glutamine + Water => L-glutamate + Ammonium  (cytosol)
   Genes: 1169399.3.1668.peg or 1169399.3.611.peg

8. Glutamate Decarboxylase (GLUDC), EC 4.1.1.15
   L-glutamate + proton => 4-Aminobutanoate + Carbon dioxide  (cytosol)
   Genes: WP_000978629.1 or WP_001295380.1

9. L-Glutamate:NADP+ oxidoreductase (transaminating) (GLUOX), EC 1.4.1.13
   2 L-glutamate + Nicotinamide adenine dinucleotide phosphate <=> 2-Oxoglutarate + L-glutamine + proton + Nicotinamide adenine dinucleotide phosphate - reduced  (cytosol)
   Genes: WKO_RS07190 and (WKO_RS07185 or WKO_RS10270)

10. glutamate synthase (NADH2) (GLUSx), EC 1.4.1.13
   2-Oxoglutarate + L-glutamine + proton + Nicotinamide adenine dinucleotide - reduced => 2 L-glutamate + Nicotinamide adenine dinucleotide  (cytosol)
   Genes: 1169399.3.2631_2.peg or 1169399.3.3461_1.peg or 1169399.3.3462_2.peg

11. 1-pyrroline-5-carboxylate dehydrogenase (P5CD), EC 1.5.1.12
   1-Pyrroline-5-carboxylate + 2 Water + Nicotinamide adenine dinucleotide => L-glutamate + proton + Nicotinamide adenine dinucleotide - reduced  (cytosol)
   Genes: WKO_RS18005

12. 1-pyrroline-5-carboxylate dehydrogenase (PUTA3), EC 1.5.1.12
   L-Glutamate 5-semialdehyde + Water + Nicotinamide adenine dinucleotide => L-glutamate + 2 proton + Nicotinamide adenine dinucleotide - reduced  (cytosol)
   Genes: WKO_RS18005

Genes: WKO_RS10210, 1169399.3.2475.peg, WKO_RS08855, WP_000111269.1, 1169399.3.4189_18.peg, WP_000978629.1, WP_001295380.1, WKO_RS10330, 1169399.3.1668.peg, 1169399.3.611.peg, WKO_RS07190, WKO_RS07185, WKO_RS10270, 1169399.3.4293.peg, 1169399.3.2631_2.peg, 1169399.3.3461_1.peg, 1169399.3.3462_2.peg, WKO_RS18005